# Degradation of aromatic compounds - Methanothermobacter sp. EMTCatA1
KEGG pathway mete01220
Organism: Methanothermobacter sp. EMTCatA1 (Prokaryotes > Archaea > Methanobacteriota > Methanothermobacter)
Derived from the reference map by orthology, which does not show that the pathway is active here.
Class: Pathway map

[Reactions]
- 2-Hydroxymuconate <=> gamma-Oxalocrotonate (R03966, EC 5.3.2.6). Catalysed by 4-oxalocrotonate tautomerase: tca_01555.
- 2-Hydroxy-5-methyl-cis,cis-muconate <=> 2-Oxo-5-methyl-cis-muconate (R05389, EC 5.3.2.6). Catalysed by 4-oxalocrotonate tautomerase: tca_01555.
- 2-Carboxy-2,5-dihydro-5-oxofuran-2-acetate => 2-Oxo-2,3-dihydrofuran-5-acetate. 2-Carboxy-2,5-dihydro-5-oxofuran-2-acetate <=> 2-Oxo-2,3-dihydrofuran-5-acetate + CO2 (R03470, EC 4.1.1.44). Catalysed by 4-carboxymuconolactone decarboxylase: tca_00214.
- Phenol => 4-Hydroxybenzoate. 4-Hydroxybenzoate <=> Phenol + CO2 (R01238, EC 4.1.1.61). Catalysed by flavin prenyltransferase: bsdB (tca_00131).
